One subsystem of 334413.6 (emmamglass/PATHGENN), a genome-scale metabolic model of Finegoldia magna ATCC 29328: 19 reactions and 1 gene.
The model file names no subsystems; reactions are grouped by the subsystem or pathway that their identifiers have in BiGG, VMH, KEGG or MetaCyc, so a group may be only a fragment of its pathway.
The model names genes by KEGG entries, such as fma:FMG_0067. These are probably homologs, not this organism's own genes.

- 2,3-Epoxyaflatoxin B1 + GSH ⇌ Aflatoxin B1exo-8,9-epoxide-GSH in the cytosol. glutathione-S-transferase (EC 2.5.1.18), encoded by fma:FMG_0067.
- 2,2-Dichlorooxirane + GSH ⇌ 2-(S-Glutathionyl)acetyl chloride + Cl- + H+ in the cytosol. 1,1-Dichloroethylene-Epoxide:Glutathione S-(Chloroepoxyethyl)Transferase [2-(S-Glutathionyl)Acetyl-Chloride-Forming] (EC 2.5.1.18), encoded by fma:FMG_0067.
- TCE + GSH ⇌ DCVG + H+ + Cl- in the cytosol. Trichloroethene:Glutathione S-(1,2-Dichlorovinyl)Transferase (EC 2.5.1.18), encoded by fma:FMG_0067.
- GSH + 2-(S-Glutathionyl)acetyl chloride ⇌ 2-(S-Glutathionyl)acetyl glutathione + H+ + Cl- in the cytosol. 2-(S-Glutathionyl)Acetyl-Chloride:Glutathione 2-(S-Glutathionyl)Acetyltransferase (EC 2.5.1.18), encoded by fma:FMG_0067.
- Chloroacetyl chloride + GSH ⇌ S-(2-Chloroacetyl)glutathione + H+ + Cl- in the cytosol. Chloroacetyl-Chloride:Glutathione S-Chloroacetyltransferase (EC 2.5.1.18), encoded by fma:FMG_0067.
- 1-Nitronaphthalene-5,6-oxide + GSH ⇌ 1-Nitro-5-hydroxy-6-glutathionyl-5,6-dihydronaphthalene in the cytosol. 1-Nitro-5-Hydroxy-6-Glutathionyl-5,6-Dihydronaphthalene Glutathione-Lyase (Epoxide-Forming) (EC 2.5.1.18), encoded by fma:FMG_0067.
- 1-Nitronaphthalene-7,8-oxide + GSH ⇌ 1-Nitro-7-hydroxy-8-glutathionyl-7,8-dihydronaphthalene in the cytosol. 1-Nitro-7-Hydroxy-8-Glutathionyl-7,8-Dihydronaphthalene Glutathione-Lyase (Epoxide-Forming) (EC 2.5.1.18), encoded by fma:FMG_0067.
- Bromobenzene-2,3-oxide + GSH ⇌ 2,3-Dihydro-2-S-glutathionyl-3-hydroxy bromobenzene in the cytosol. 2,3-Dihydro-2-S-Glutathionyl-3-Hydroxy Bromobenzene Glutathione-Lyase (Epoxide-Forming) (EC 2.5.1.18), encoded by fma:FMG_0067.
- Benzo[a]pyrene-cis-7,8-dihydrodiol + GSH ⇌ 7,8-Dihydro-7-hydroxy-8-S-glutathionyl-benzo[a]pyrene + H2O in the cytosol. 7,8-dihydro-7-hydroxy-8-S-glutathionyl-benzo[a]pyrene hydrolase (EC 2.5.1.18), encoded by fma:FMG_0067.
- (1S,2R)-Naphthalene epoxide + GSH ⇌ (1S)-Hydroxy-(2S)-glutathionyl-1,2-dihydronaphthalene in the cytosol. (1S)-Hydroxy-(2S)-Glutathionyl-1,2-Dihydronaphthalene Glutathione-Lyase (Epoxide-Forming) (EC 2.5.1.18), encoded by fma:FMG_0067.
- 2,2-Dichloroacetaldehyde + GSH ⇌ S-(2,2-Dichloro-1-hydroxy)ethyl glutathione in the cytosol. S-(2,2-Dichloro-1-Hydroxy)Ethyl-Glutathione 2,2-Dichloroacetaldehyde-Lyase (Glutathione-Forming) (EC 2.5.1.18), encoded by fma:FMG_0067.
- Benzo[a]pyrene-4,5-oxide + GSH ⇌ 4,5-Dihydro-4-hydroxy-5-S-glutathionyl-benzo[a]pyrene in the cytosol. 4,5-Dihydro-4-Hydroxy-5-S-Glutathionyl-Benzo[A]Pyrene Glutathione-Lyase (Epoxide-Forming) (EC 2.5.1.18), encoded by fma:FMG_0067.
- 2-Bromoacetaldehyde + GSH ⇌ HBr + S-(Formylmethyl)glutathione + H+ in the cytosol. 2-Bromoacetaldehyde:Glutathione S-(Formylmethyl)Transferase (EC 2.5.1.18), encoded by fma:FMG_0067.
- 1,2-Dibromoethane + GSH ⇌ Glutathione episulfonium ion + H+ + 2 HBr in the cytosol. 1,2-Dibromoethane:Glutathione Ethylenetransferase (EC 2.5.1.18), encoded by fma:FMG_0067.
- GSH + (1S,2R)-Naphthalene epoxide ⇌ (1R)-Glutathionyl-(2R)-hydroxy-1,2-dihydronaphthalene in the cytosol. (1R)-Glutathionyl-(2R)-Hydroxy-1,2-Dihydronaphthalene Glutathione-Lyase (Epoxide-Forming) (EC 2.5.1.18), encoded by fma:FMG_0067.
- Bromobenzene-3,4-oxide + GSH ⇌ 3,4-Dihydro-3-hydroxy-4-S-glutathionyl bromobenzene in the cytosol. 3,4-Dihydro-3-Hydroxy-4-S-Glutathionyl Bromobenzene Glutathione-Lyase (Epoxide-Forming) (EC 2.5.1.18), encoded by fma:FMG_0067.
- GSH + 1-Nitronaphthalene-5,6-oxide ⇌ 1-Nitro-5-glutathionyl-6-hydroxy-5,6-dihydronaphthalene in the cytosol. 1-Nitro-5-Glutathionyl-6-Hydroxy-5,6-Dihydronaphthalene Glutathione-Lyase (Epoxide-Forming) (EC 2.5.1.18), encoded by fma:FMG_0067.
- (1R,2S)-Naphthalene epoxide + GSH ⇌ (1R)-Hydroxy-(2R)-glutathionyl-1,2-dihydronaphthalene in the cytosol. (1R)-Hydroxy-(2R)-Glutathionyl-1,2-Dihydronaphthalene Glutathione-Lyase (Epoxide-Forming) (EC 2.5.1.18), encoded by fma:FMG_0067.
- GSH + 1-Nitronaphthalene-7,8-oxide ⇌ 1-Nitro-7-glutathionyl-8-hydroxy-7,8-dihydronaphthalene in the cytosol. 1-Nitro-7-Glutathionyl-8-Hydroxy-7,8-Dihydronaphthalene Glutathione-Lyase (Epoxide-Forming) (EC 2.5.1.18), encoded by fma:FMG_0067.

Subsystem: Metabolism of xenobiotics by cytochrome P450